One subsystem of Achromobacter xylosoxidans GCA_001276035.1 (cristalzucsd/Achromobacter_xylosoxidans), a genome-scale metabolic model of Achromobacter xylosoxidans: 11 reactions and 23 genes.
The model file names no subsystems; reactions are grouped by the subsystem or pathway that their identifiers have in BiGG, VMH, KEGG or MetaCyc, so a group may be only a fragment of its pathway.

1. Fumarate reductase, EC 1.3.99.1
   Fumarate + 2-Demethylmenaquinol 8 → 2-Demethylmenaquinone 8 + Succinate  (cytoplasm)
   Genes: G_KOQ42137__46__1 or G_KOQ40557__46__1 or G_KOQ40557__46__1

2. Succinyl-CoA synthetase (ADP-forming), EC 6.2.1.5
   ATP + Succinate + CoA ⇌ ADP + Phosphate + Succinyl-CoA  (cytoplasm)
   Genes: G_KOQ37640__46__1 and G_KOQ37639__46__1

3. Fumarase, EC 4.2.1.2
   Fumarate + H2O ⇌ L-Malate  (cytoplasm)
   Genes: G_KOQ49695__46__1 or G_KOQ49695__46__1 or G_KOQ49695__46__1

4. Malate dehydrogenase, EC 1.1.1.37, 1.1.1.299
   NAD+ + L-Malate ⇌ H+ + Oxaloacetate + NADH  (cytoplasm)
   Genes: G_KOQ39573__46__1 or G_KOQ40390__46__1 or G_KOQ42771__46__1 or G_KOQ42373__46__1

5. Citrate synthase, EC 2.3.3.16, 2.3.3.1, 2.3.3.3
   Acetyl-CoA + H2O + Oxaloacetate → H+ + Citrate + CoA  (cytoplasm)
   Genes: G_KOQ37242__46__1

6. Aconitase (half-reaction A, Citrate hydro-lyase), EC 4.2.1.3
   Citrate ⇌ H2O + Cis-Aconitate  (cytoplasm)
   Genes: G_KOQ49227__46__1 or G_KOQ40452__46__1 or G_KOQ51982__46__1

7. Aconitase (half-reaction B, Isocitrate hydro-lyase), EC 4.2.1.3
   H2O + Cis-Aconitate ⇌ Isocitrate  (cytoplasm)
   Genes: G_KOQ49227__46__1 or G_KOQ40452__46__1 or G_KOQ51982__46__1

8. Isocitrate dehydrogenase (NADP), EC 1.1.1.42
   NADP+ + Isocitrate ⇌ 2-Oxoglutarate + NADPH + CO2  (cytoplasm)
   Genes: G_KOQ38854__46__1 or G_KOQ47237__46__1

9. 2-Oxogluterate dehydrogenase, EC 1.2.1.52, 2.3.1.61, 1.8.1.4, 1.2.4.2
   2-Oxoglutarate + NAD+ + CoA → NADH + CO2 + Succinyl-CoA  (cytoplasm)
   Genes: G_KOQ50437__46__1 or G_KOQ50436__46__1 or (G_KOQ41122__46__1 and G_KOQ49271__46__1 and G_KOQ37564__46__1 and G_KOQ38154__46__1 and G_KOQ53685__46__1)

10. Malate oxidase, EC 1.1.5.4
   O2 + L-Malate → Hydrogen peroxide + Oxaloacetate  (cytoplasm)
   Genes: G_KOQ37629__46__1

11. Malate dehydrogenase (ubiquinone 8 as acceptor)
   L-Malate + Ubiquinone-8 → Ubiquinol-8 + Oxaloacetate  (cytoplasm)
   Genes: G_KOQ37629__46__1

Genes: G_KOQ37242__46__1, G_KOQ38854__46__1, G_KOQ47237__46__1, G_KOQ42137__46__1, G_KOQ40557__46__1, G_KOQ39573__46__1, G_KOQ40390__46__1, G_KOQ42771__46__1, G_KOQ42373__46__1, G_KOQ49695__46__1, G_KOQ50437__46__1, G_KOQ50436__46__1, G_KOQ41122__46__1, G_KOQ49271__46__1, G_KOQ37564__46__1, G_KOQ38154__46__1, G_KOQ53685__46__1, G_KOQ37640__46__1, G_KOQ37639__46__1, G_KOQ49227__46__1, G_KOQ40452__46__1, G_KOQ51982__46__1, G_KOQ37629__46__1

Subsystem: Citric Acid Cycle